Path2Models BMID000000142283: Valine, leucine and isoleucine biosynthesis
Organism: Microcoleus sp. PCC 7113
24 reactions and 15 genes.
The model assigns no subsystems; reactions are grouped by the KEGG pathway of their KEGG reaction, so a group may be only a fragment of its pathway. Arrows are two-way because the pipeline did not curate directions.

- H2O + citraconate(2-) <=> D-erythro-3-methylmalate(2-) in the intracellular. R03898 (EC 4.2.1.35), encoded by Mic7113_3778 or Mic7113_3782.
- NADH(2-) + CO(2) + 2-oxobutanoate <=> D-erythro-3-methylmalate(2-) + NAD(+) in the intracellular. (2R,3S)-3-methylmalate:NAD+ oxidoreductase (EC 1.1.1.85, 1.1.1.n5), encoded by Mic7113_3720.
- H(+) + NADH(2-) + (2S)-2-isopropyl-3-oxosuccinate(2-) <=> NAD(+) + (2R,3S)-3-isopropylmalate(2-) in the intracellular. 3-Isopropylmalate:NAD+ oxidoreductase (EC 1.1.1.85), encoded by Mic7113_3720.
- (2R,3S)-3-isopropylmalate(2-) <=> 2-isopropylmaleate(2-) + H2O in the intracellular. 3-Isopropylmalate hydro-lyase (EC 4.2.1.33), encoded by Mic7113_3778 or Mic7113_3782.
- (2S)-2-isopropylmalate(2-) <=> 2-isopropylmaleate(2-) + H2O in the intracellular. 2-Isopropylmalate hydro-lyase (EC 4.2.1.33), encoded by Mic7113_3778 or Mic7113_3782.
- H(+) + NADH(2-) + NH4(+) + 4-methyl-2-oxopentanoate <=> L-leucine zwitterion + H2O + NAD(+) in the intracellular. L-leucine:NAD+ oxidoreductase (deaminating) (EC 1.4.1.9), encoded by Mic7113_0702 or Mic7113_3518.
- 4-methyl-2-oxopentanoate + L-glutamate <=> L-leucine zwitterion + 2-oxoglutarate in the intracellular. L-Leucine:2-oxoglutarate aminotransferase (EC 2.6.1.42, 2.6.1.6, 2.6.1.67), encoded by Mic7113_0702 or Mic7113_3518.
- 3-methyl-2-oxobutanoate + L-glutamate <=> L-valine zwitterion + 2-oxoglutarate in the intracellular. L-Valine:2-oxoglutarate aminotransferase (EC 2.6.1.42, 2.6.1.6), encoded by Mic7113_0702 or Mic7113_3518 or Mic7113_6295.
- 2-oxoglutarate + L-isoleucine zwitterion <=> (S)-3-methyl-2-oxovalerate + L-glutamate in the intracellular. L-Isoleucine:2-oxoglutarate aminotransferase (EC 2.6.1.42, 2.6.1.67), encoded by Mic7113_0702 or Mic7113_3518.
- H2O + (S)-3-methyl-2-oxovalerate <=> (2R,3R)-2,3-dihydroxy-3-methylpentanoate in the intracellular. (R)-2,3-Dihydroxy-3-methylpentanoate hydro-lyase (EC 4.2.1.9), encoded by Mic7113_2259 or Mic7113_3436.
- H(+) + (R)-3-hydroxy-3-methyl-2-oxopentanoate + NADPH <=> (2R,3R)-2,3-dihydroxy-3-methylpentanoate + NADP(+) in the intracellular. (R)-2,3-Dihydroxy-3-methylpentanoate:NADP+ oxidoreductase (isomerizing) (EC 1.1.1.86), encoded by Mic7113_3745.
- H(+) + 3-hydroxy-3-methyl-2-oxobutanoate + NADPH <=> NADP(+) + 2,3-dihydroxy-3-methylbutanoate in the intracellular. (R)-2,3-Dihydroxy-3-methylbutanoate:NADP+ oxidoreductase (isomerizing) (EC 1.1.1.86), encoded by Mic7113_3745.
- 2,3-dihydroxy-3-methylbutanoate <=> H2O + 3-methyl-2-oxobutanoate in the intracellular. 2,3-Dihydroxy-3-methylbutanoate hydro-lyase (EC 4.2.1.9), encoded by Mic7113_2259 or Mic7113_3436.
- H2O + acetyl-CoA(4-) + 3-methyl-2-oxobutanoate <=> H(+) + CoA + (2S)-2-isopropylmalate(2-) in the intracellular. acetyl-CoA:3-methyl-2-oxobutanoate C-acetyltransferase (thioester-hydrolysing, carboxymethyl-forming) (EC 2.3.3.13, 4.1.3.12), encoded by Mic7113_1491 or Mic7113_5107.
- 3-methyl-2-oxobutanoate + L-alanine zwitterion <=> L-valine zwitterion + pyruvate in the intracellular. L-Valine:pyruvate aminotransferase (EC 2.6.1.66), encoded by Mic7113_6295 or Mic7113_0702 or Mic7113_3518.
- H(+) + 2-oxobutanoate + pyruvate <=> (S)-2-hydroxy-2-ethyl-3-oxobutanoate + CO(2) in the intracellular. pyruvate:2-oxobutanoate acetaldehydetransferase (decarboxylating) (EC 2.2.1.6, 4.1.3.18), encoded by Mic7113_0641 or Mic7113_3631 or Mic7113_6095.
- (S)-2-hydroxy-2-ethyl-3-oxobutanoate <=> (R)-3-hydroxy-3-methyl-2-oxopentanoate in the intracellular. (S)-2-Aceto-2-hydroxybutanoate:NADP+ oxidoreductase (isomerizing) (EC 1.1.1.86, 5.4.99.3), encoded by Mic7113_3745.
- H(+) + 2 pyruvate <=> CO(2) + 2-acetyllactate in the intracellular. pyruvate:pyruvate acetaldehydetransferase (decarboxylating) (EC 2.2.1.6, 4.1.3.18), encoded by Mic7113_0641 or Mic7113_3631 or Mic7113_6095.
- 3-hydroxy-3-methyl-2-oxobutanoate <=> 2-acetyllactate in the intracellular. 2-Acetolactate methylmutase (EC 1.1.1.86, 5.4.99.3), encoded by Mic7113_3745.
- H(+) + (2S)-2-isopropyl-3-oxosuccinate(2-) <=> CO(2) + 4-methyl-2-oxopentanoate in the intracellular. R01652 (EC 1.1.1.85), encoded by Mic7113_3720.
- H(+) + NADH(2-) + NH4(+) + 3-methyl-2-oxobutanoate <=> L-valine zwitterion + H2O + NAD(+) in the intracellular. L-Valine:NAD+ oxidoreductase(deaminating) (EC 1.4.1.23, 1.4.1.9), encoded by Mic7113_0702 or Mic7113_3518 or Mic7113_6295.
- H2O + L-isoleucine zwitterion + NAD(+) <=> H(+) + NADH(2-) + NH4(+) + (S)-3-methyl-2-oxovalerate in the intracellular. L-Isoleucine:NAD+ oxidoreductase(deaminating) (EC 1.4.1.9), encoded by Mic7113_0702 or Mic7113_3518.
- NH4(+) + 2-oxobutanoate <=> L-threonine zwitterion in the intracellular. L-threonine ammonia-lyase (2-oxobutanoate-forming) (EC 4.3.1.19), encoded by Mic7113_4934.
- H2O + citraconate(2-) <=> D-citramalate(2-) in the intracellular. (R)-2-Methylmalate hydro-lyase (EC 4.2.1.35), encoded by Mic7113_3778 or Mic7113_3782.